Cardiolipin Biosynthesis CL(i-13:0/a-21:0/a-13:0/i-20:0)[rac] (SMP0370335)

Organism: Homo sapiens
Category: Metabolite Pathway / Metabolic

Description:
Cardiolipin (CL) is an important component of the inner mitochondrial membrane where it constitutes about 20% of the total lipid composition. It is essential for the optimal function of numerous enzymes that are involved in mitochondrial energy metabolism (Wikipedia). Cardiolipin biosynthesis occurs mainly in the mitochondria, but there also exists an alternative synthesis route for CDP-diacylglycerol that takes place in the endoplasmic reticulum. This second route may supplement this pathway. All membrane-localized enzymes are coloured dark green in the image. First, dihydroxyacetone phosphate (or glycerone phosphate) from glycolysis is used by the cytosolic enzyme glycerol-3-phosphate dehydrogenase [NAD(+)] to synthesize sn-glycerol 3-phosphate. Second, the mitochondrial outer membrane enzyme glycerol-3-phosphate acyltransferase esterifies an acyl-group to the sn-1 position of sn-glycerol 3-phosphate to form 1-acyl-sn-glycerol 3-phosphate (lysophosphatidic acid or LPA). Third, the enzyme 1-acyl-sn-glycerol-3-phosphate acyltransferase converts LPA into phosphatidic acid (PA or 1,2-diacyl-sn-glycerol 3-phosphate) by esterifying an acyl-group to the sn-2 position of the glycerol backbone. PA is then transferred to the inner mitochondrial membrane to continue cardiolipin synthesis. Fourth, magnesium-dependent phosphatidate cytidylyltransferase catalyzes the conversion of PA into CDP-diacylglycerol. Fifth, CDP-diacylglycerol--glycerol-3-phosphate 3-phosphatidyltransferase synthesizes phosphatidylglycerophosphate (PGP). Sixth, phosphatidylglycerophosphatase and protein-tyrosine phosphatase dephosphorylates PGP to form phosphatidylglycerol (PG). Last, cardiolipin synthase catalyzes the synthesis of cardiolipin by transferring a phosphatidyl group from a second CDP-diacylglycerol to PG. It requires a divalent metal cation cofactor.

Proteins:
Glycerol-3-phosphate dehydrogenase [NAD(+)], cytoplasmic (GPD1, P21695); 1-Acyl-sn-glycerol-3-phosphate acyltransferase epsilon (AGPAT5, Q9NUQ2); Phosphatidate cytidylyltransferase 2 (CDS2, O95674); CDP-diacylglycerol--glycerol-3-phosphate 3-phosphatidyltransferase, mitochondrial (PGS1, Q32NB8); Phosphatidylglycerophosphatase and protein-tyrosine phosphatase 1 (PTPMT1, Q8WUK0); Cardiolipin synthase (CRLS1, Q9UJA2); Glycerol-3-phosphate acyltransferase

Genes in the diagram:
GPAM

Metabolites:
Anteisoheneicosanoyl-CoA; CDP-DG(a-13:0/i-20:0); CDP-DG(i-13:0/a-21:0); Coenzyme A; Cytidine monophosphate; Cytidine triphosphate; Dihydroxyacetone phosphate; Glycerol 3-phosphate; Hydrogen Ion; Isotridecanoyl-CoA; LysoPA(i-13:0/0:0); NAD; NADH; PA(i-13:0/a-21:0); PG(16:0/16:0); PGP(i-13:0/a-21:0); Phosphate; Pyrophosphate; Water

Reactions among these elements:
1. Dihydroxyacetone phosphate + NADH => Glycerol 3-phosphate + NAD; catalyst: Glycerol-3-phosphate dehydrogenase [NAD(+)], cytoplasmic (GPD1)
2. Isotridecanoyl-CoA + Glycerol 3-phosphate => Coenzyme A + LysoPA(i-13:0/0:0); catalyst: Glycerol-3-phosphate acyltransferase (GPAM)
3. LysoPA(i-13:0/0:0) + Anteisoheneicosanoyl-CoA => PA(i-13:0/a-21:0) + Coenzyme A; catalyst: 1-Acyl-sn-glycerol-3-phosphate acyltransferase epsilon (AGPAT5)
4. Cytidine triphosphate + PA(i-13:0/a-21:0) => Pyrophosphate + CDP-DG(i-13:0/a-21:0); catalyst: Phosphatidate cytidylyltransferase 2 (CDS2)
5. CDP-DG(i-13:0/a-21:0) + Glycerol 3-phosphate => PGP(i-13:0/a-21:0) + Cytidine monophosphate; catalyst: CDP-diacylglycerol--glycerol-3-phosphate 3-phosphatidyltransferase, mitochondrial (PGS1)

References:
PMID 16678169, PMID 21173190, PMID 22409430, PMID 18238778, PMID 16460752, PMID 24549054, PMID 7772607, PMID 14702039, PMID 17974005